De Novo Triacylglycerol Biosynthesis TG(18:3(9Z,12Z,15Z)/20:3(5Z,8Z,11Z)/24:1(15Z)) (SMP0075919, PW076935)

Organism: Bos taurus
Category: Metabolic

Steps:
1. NADH + Dihydroxyacetone phosphate + Hydrogen Ion => NAD + Glycerol 3-phosphate; catalysed by Glycerol-3-phosphate dehydrogenase [NAD(+)], cytoplasmic (GPD1)
2. alpha-Linolenoyl-CoA + Glycerol 3-phosphate => Coenzyme A + LPA(18:3(9Z,12Z,15Z)/0:0); catalysed by Dihydroxyacetone phosphate acyltransferase (GNPAT)
3. Transport: LPA(18:3(9Z,12Z,15Z)/0:0) [Mitochondrial Outer Membrane] => LPA(18:3(9Z,12Z,15Z)/0:0) [Endoplasmic Reticulum Membrane]
4. Meadoyl-CoA + LPA(18:3(9Z,12Z,15Z)/0:0) => Coenzyme A + PA(18:3(9Z,12Z,15Z)/20:3(5Z,8Z,11Z)); catalysed by 1-acyl-sn-glycerol-3-phosphate acyltransferase alpha (AGPAT1)
5. Water + PA(18:3(9Z,12Z,15Z)/20:3(5Z,8Z,11Z)) => DG(18:3(9Z,12Z,15Z)/20:3(5Z,8Z,11Z)/0:0) + Phosphate; catalysed by Lipin 1 (LPIN1)
6. Nervonoyl-CoA + DG(18:3(9Z,12Z,15Z)/20:3(5Z,8Z,11Z)/0:0) => Coenzyme A + TG(18:3(9Z,12Z,15Z)/20:3(5Z,8Z,11Z)/24:1(15Z)); catalysed by Diacylglycerol O-acyltransferase 1 (DGAT1)

Linked pathways:
Glycolysis via Dihydroxyacetone phosphate

Proteins:
Glycerol-3-phosphate dehydrogenase [NAD(+)], cytoplasmic (GPD1, Q5EA88); Dihydroxyacetone phosphate acyltransferase (GNPAT, A4IF87); Lipin 1 (LPIN1, E1BPE8); Diacylglycerol O-acyltransferase 1 (DGAT1, Q8MK44); 1-acyl-sn-glycerol-3-phosphate acyltransferase alpha (AGPAT1, Q95JH2)

Metabolites:
Coenzyme A; DG(18:3(9Z,12Z,15Z)/20:3(5Z,8Z,11Z)/0:0); Dihydroxyacetone phosphate; Glycerol 3-phosphate; Hydrogen Ion; LPA(18:3(9Z,12Z,15Z)/0:0); Meadoyl-CoA; NAD; NADH; Nervonoyl-CoA; PA(18:3(9Z,12Z,15Z)/20:3(5Z,8Z,11Z)); Phosphate; TG(18:3(9Z,12Z,15Z)/20:3(5Z,8Z,11Z)/24:1(15Z)); Water; alpha-Linolenoyl-CoA

Description:
A triglyceride (TG, triacylglycerol, TAG, or triacylglyceride) is an ester derived from glycerol and three fatty acids. Triglycerides are the main constituents of body fat in humans and other animals, as well as vegetable fat. They are also present in the blood to enable the bidirectional transference of adipose fat and blood glucose from the liver, and are a major component of human skin oils (Wikipedia). De novo biosynthesis of triglycerides is also known as the phosphatidic acid pathway, and it is mainly associated with the liver and adipose tissue. All membrane-localized enzymes are coloured dark green in the image. First, dihydroxyacetone phosphate (or glycerone phosphate) from glycolysis is used by the cytosolic enzyme glycerol-3-phosphate dehydrogenase [NAD(+)] to synthesize sn-glycerol 3-phosphate. Second, the mitochondrial outer membrane enzyme glycerol-3-phosphate acyltransferase esterifies an acyl-group to the sn-1 position of sn-glycerol 3-phosphate to form 1-acyl-sn-glycerol 3-phosphate (lysophosphatidic acid or LPA). The next three steps are localized to the endoplasmic reticulum membrane. The enzyme 1-acyl-sn-glycerol-3-phosphate acyltransferase converts LPA into phosphatidic acid (1,2-diacyl-sn-glycerol 3-phosphate) by esterifying an acyl-group to the sn-2 position of the glycerol backbone. Next, magnesium-dependent phosphatidate phosphatase catalyzes the conversion of phosphatidic acid into diacylglycerol. Last, the enzyme diacylglycerol O-acyltransferase synthesizes triacylglycerol from diacylglycerol and a fatty acyl-CoA.